# De Novo Triacylglycerol Biosynthesis TG(16:0/16:0/18:4(6Z,9Z,12Z,15Z)) (SMP0073879, PW074895)

Organism: Bos taurus
Category: Metabolic

## Steps
1. NADH + Dihydroxyacetone phosphate + Hydrogen Ion => NAD + Glycerol 3-phosphate; catalysed by Glycerol-3-phosphate dehydrogenase [NAD(+)], cytoplasmic (GPD1)
2. Palmityl-CoA + Glycerol 3-phosphate => Coenzyme A + LPA(16:0/0:0); catalysed by Dihydroxyacetone phosphate acyltransferase (GNPAT)
3. Transport: LPA(16:0/0:0) [Mitochondrial Outer Membrane] => LPA(16:0/0:0) [Endoplasmic Reticulum Membrane]
4. Palmityl-CoA + LPA(16:0/0:0) => Coenzyme A + PA(16:0/16:0); catalysed by 1-acyl-sn-glycerol-3-phosphate acyltransferase alpha (AGPAT1)
5. Water + PA(16:0/16:0) => DG(16:0/16:0/0:0) + Phosphate; catalysed by Lipin 1 (LPIN1)
6. DG(16:0/16:0/0:0) + Stearidonoyl-CoA => Coenzyme A + TG(16:0/16:0/18:4(6Z,9Z,12Z,15Z)); catalysed by Diacylglycerol O-acyltransferase 1 (DGAT1)

## Linked pathways
Glycolysis via Dihydroxyacetone phosphate

## Proteins
Glycerol-3-phosphate dehydrogenase [NAD(+)], cytoplasmic (GPD1, Q5EA88); Dihydroxyacetone phosphate acyltransferase (GNPAT, A4IF87); Lipin 1 (LPIN1, E1BPE8); Diacylglycerol O-acyltransferase 1 (DGAT1, Q8MK44); 1-acyl-sn-glycerol-3-phosphate acyltransferase alpha (AGPAT1, Q95JH2)

## Metabolites
Coenzyme A; DG(16:0/16:0/0:0); Dihydroxyacetone phosphate; Glycerol 3-phosphate; Hydrogen Ion; LPA(16:0/0:0); NAD; NADH; PA(16:0/16:0); Palmityl-CoA; Phosphate; Stearidonoyl-CoA; TG(16:0/16:0/18:4(6Z,9Z,12Z,15Z)); Water

## Summary
A triglyceride (TG, triacylglycerol, TAG, or triacylglyceride) is an ester derived from glycerol and three fatty acids. Triglycerides are the main constituents of body fat in humans and other animals, as well as vegetable fat. They are also present in the blood to enable the bidirectional transference of adipose fat and blood glucose from the liver, and are a major component of human skin oils (Wikipedia). De novo biosynthesis of triglycerides is also known as the phosphatidic acid pathway, and it is mainly associated with the liver and adipose tissue. All membrane-localized enzymes are coloured dark green in the image. First, dihydroxyacetone phosphate (or glycerone phosphate) from glycolysis is used by the cytosolic enzyme glycerol-3-phosphate dehydrogenase [NAD(+)] to synthesize sn-glycerol 3-phosphate. Second, the mitochondrial outer membrane enzyme glycerol-3-phosphate acyltransferase esterifies an acyl-group to the sn-1 position of sn-glycerol 3-phosphate to form 1-acyl-sn-glycerol 3-phosphate (lysophosphatidic acid or LPA). The next three steps are localized to the endoplasmic reticulum membrane. The enzyme 1-acyl-sn-glycerol-3-phosphate acyltransferase converts LPA into phosphatidic acid (1,2-diacyl-sn-glycerol 3-phosphate) by esterifying an acyl-group to the sn-2 position of the glycerol backbone. Next, magnesium-dependent phosphatidate phosphatase catalyzes the conversion of phosphatidic acid into diacylglycerol. Last, the enzyme diacylglycerol O-acyltransferase synthesizes triacylglycerol from diacylglycerol and a fatty acyl-CoA.